A KEGG organism pathway
Organism: Klebsiella michiganensis M1 (Prokaryotes > Bacteria > Enterobacteria > Klebsiella)
Genes are placed on KEGG's reference pathway by orthology. The organism may not use every step.

[Reactions]
Urea => CO2. Urea + H2O <=> CO2 + 2 Ammonia (R00131, EC 3.5.1.5). Catalysed by urease subunit alpha: ureC (HR38_01690); urease subunit beta: ureB (HR38_01685); urease subunit gamma: ureA (HR38_01680).
Urea => Urea-1-carboxylate. ATP + Urea + HCO3- <=> ADP + Orthophosphate + Urea-1-carboxylate (R00774, EC 6.3.4.6). Catalysed by urea/guanidine carboxylase: HR38_18615.
Urea-1-carboxylate => CO2. Urea-1-carboxylate + H2O <=> 2 CO2 + 2 Ammonia (R00005, EC 3.5.1.54). Catalysed by allophanate hydrolase: HR38_18620.
Urea => HCO3-. Urea + 2 H2O <=> HCO3- + 2 Ammonia (R13420, EC 3.5.1.5). Catalysed by urease subunit alpha: ureC; urease subunit beta: ureB; urease subunit gamma: ureA.
ATP + Guanidine + HCO3- <=> ADP + Orthophosphate + Carboxyguanidine (R13626, EC 6.3.4.26). Catalysed by urea/guanidine carboxylase: HR38_18615.

This pathway is Atrazine degradation - Klebsiella michiganensis M1.
KEGG pathway kom00791
Class: Metabolism > Xenobiotics biodegradation and metabolism
